GDP-L-fucose biosynthesis I (from GDP-D-mannose) in an organism or community that the file does not name
Subsystem of filtered-Reactions.tbl (DriesClose/Validation-PaRMMoSaHN), a genome-scale metabolic model of an organism or community that the file does not name. It holds 4 reactions and 2 genes.

- GDP-mannose => H2O + GDP-4-dehydro-D-rhamnose in the cytosol. GDP-mannose 4,6-hydro-lyase (GDP-4-dehydro-6-deoxy-D-mannose-forming) (EC 4.2.1.47), encoded by BCPNCO_11185. KEGG R00888; MetaNetX MNXR100377.
- NADP + GDP-L-fucose <=> H+ + NADPH + GDP-4-dehydro-D-rhamnose in the cytosol. GDP-L-fucose:NADP+ 4-oxidoreductase (3,5-epimerizing) (EC 1.1.1.271), encoded by BCPNCO_11180. KEGG R05692; MetaNetX MNXR100108.
- GDP-4-dehydro-D-rhamnose <=> GDP-4-keto-6-L-deoxygalactose in the cytosol. rxn04865 (EC 1.1.1.271), encoded by BCPNCO_11180. KEGG R07059; MetaNetX MNXR110768.
- H+ + NADPH + GDP-4-keto-6-L-deoxygalactose <=> NADP + GDP-L-fucose in the cytosol. rxn04866 (EC 1.1.1.271), encoded by BCPNCO_11180. KEGG R07060; MetaNetX MNXR110769.

Genes: BCPNCO_11185, BCPNCO_11180